Carbon fixation pathways in prokaryotes in Burkholderia pseudomallei (strain 1106a)
Subsystem of Path2Models BMID000000140628, a genome-scale metabolic model of Burkholderia pseudomallei (strain 1106a). It holds 29 reactions and 89 genes.
The model assigns no subsystems; reactions are grouped by the KEGG pathway of their KEGG reaction, so a group may be only a fragment of its pathway. Arrows are two-way because the pipeline did not curate directions.

1. Succinate:CoA ligase (ADP-forming) (MNXR4958_i), EC 6.2.1.4, 6.2.1.5
   ADP + phosphate + succinyl-CoA(5-) ⇌ CoA + succinate(2-) + ATP  (intracellular)
   Genes: BURPS1106A_0817 or BURPS1106A_0818

2. Succinate:(acceptor) oxidoreductase (MNXR55430_i), EC 1.3.5.1, 1.3.99.1
   H(+) + succinate(2-) + FAD ⇌ H(+) + FADH2 + fumarate(2-)  (intracellular)
   Genes: BURPS1106A_A2331 or BURPS1106A_A2332 or BURPS1106A_A2333 or BURPS1106A_A2334 or BURPS1106A_A3049

3. (S)-malate hydro-lyase (fumarate-forming) (MNXR2338_i), EC 4.2.1.2
   H2O + fumarate(2-) ⇌ (S)-malate  (intracellular)
   Genes: BURPS1106A_2886 or BURPS1106A_A0527 or MetaCyc_GHVF_4613_MONOMER or MetaCyc_GHVF_2886_MONOMER

4. (S)-malate:NAD+ oxidoreductase (MNXR3464_i), EC 1.1.1.299, 1.1.1.37, 1.1.1.38
   H(+) + NADH(2-) + oxaloacetate ⇌ NAD(+) + (S)-malate  (intracellular)
   Genes: BURPS1106A_A2336 or MetaCyc_GHVF_6418_MONOMER

5. succinyl-CoA:malate CoA-transferase (MNXR14596_i), EC 2.8.3.-
   succinyl-CoA(5-) + (S)-malate ⇌ (S)-malyl-CoA + succinate(2-)  (intracellular)
   Genes: BURPS1106A_0817 or BURPS1106A_0818

6. (S)-3-Hydroxybutanoyl-CoA:NAD+ oxidoreductase (MNXR2899_i), EC 1.1.1.157, 1.1.1.211, 1.1.1.35
   H(+) + NADH(2-) + acetoacetyl-CoA(4-) ⇌ (S)-3-hydroxybutanoyl-CoA(4-) + NAD(+)  (intracellular)
   Genes: BURPS1106A_0073 or BURPS1106A_0696 or BURPS1106A_2333 or BURPS1106A_A0762

7. (S)-3-Hydroxybutanoyl-CoA hydro-lyase (MNXR1863_i), EC 4.2.1.-, 4.2.1.116, 4.2.1.17, 4.2.1.55
   H2O + crotonoyl-CoA(4-) ⇌ (S)-3-hydroxybutanoyl-CoA(4-)  (intracellular)
   Genes: BURPS1106A_0073 or BURPS1106A_0439 or BURPS1106A_3571 or MetaCyc_GHVF_4917_MONOMER or MetaCyc_GHVF_5044_MONOMER or MetaCyc_GHVF_6737_MONOMER or MetaCyc_GHVF_6858_MONOMER or MetaCyc_GHVF_469_MONOMER or MetaCyc_GHVF_2333_MONOMER

8. 5-methyltetrahydrofolate:NAD+ oxidoreductase (MNXR3644_i), EC 1.5.1.20
   H(+) + NADH(2-) + (6R)-5,10-methylenetetrahydrofolate ⇌ 5-methyltetrahydrofolate(2-) + NAD(+)  (intracellular)
   Genes: BURPS1106A_3917 or MetaCyc_GHVF_3917_MONOMER

9. isocitrate hydro-lyase (cis-aconitate-forming) (MNXR30609_i), EC 4.2.1.3
   H2O + cis-aconitate(3-) ⇌ isocitrate(3-)  (intracellular)
   Genes: BURPS1106A_A0290 or BURPS1106A_A2340

10. Isocitrate:NADP+ oxidoreductase (decarboxylating) (MNXR31729_i), EC 1.1.1.42
   CO(2) + 2-oxoglutarate + NADPH ⇌ NADP(+) + isocitrate(3-)  (intracellular)
   Genes: BURPS1106A_0960

11. 3-hydroxypropionate:NADP+ oxidoreductase (MNXR8993_i), EC 1.1.1.-, 1.1.1.298
   H(+) + 3-oxopropanoate + NADPH ⇌ NADP(+) + 3-hydroxypropanoate  (intracellular)
   Genes: BURPS1106A_3236 or BURPS1106A_A1227 or MetaCyc_GHVF_3236_MONOMER

12. 3-oxopropanoate:NADP+ oxidoreductase (CoA-malonylating) (MNXR8994_i), EC 1.2.1.-, 1.2.1.18, 1.2.1.75
   H(+) + malonyl-CoA(5-) + NADPH ⇌ CoA + 3-oxopropanoate + NADP(+)  (intracellular)
   Genes: BURPS1106A_4070 or BURPS1106A_A0828 or BURPS1106A_A1010

13. 5,10-methylenetetrahydrofolate:NADP+ oxidoreductase (MNXR3642_i), EC 1.5.1.5
   (6R)-5,10-methylenetetrahydrofolate + NADP(+) ⇌ (6R)-5,10-methenyltetrahydrofolate + NADPH  (intracellular)
   Genes: BURPS1106A_2672 or MetaCyc_GHVF_2671_MONOMER

14. 5,10-Methenyltetrahydrofolate 5-hydrolase (decyclizing) (MNXR3641_i), EC 3.5.4.9, 6.3.4.3
   H2O + (6R)-5,10-methenyltetrahydrofolate ⇌ H(+) + 10-formyltetrahydrofolate(2-)  (intracellular)
   Genes: BURPS1106A_2672 or MetaCyc_GHVF_2671_MONOMER

15. Formate:tetrahydrofolate ligase (ADP-forming) (MNXR2319_i), EC 3.5.4.9, 6.3.4.3
   ATP + formate + (6S)-5,6,7,8-tetrahydrofolate ⇌ 10-formyltetrahydrofolate(2-) + ADP + phosphate  (intracellular)
   Genes: BURPS1106A_0973 or BURPS1106A_1196 or BURPS1106A_3398 or MetaCyc_GHVF_2671_MONOMER

16. formate:NADP+ oxidoreductase (MNXR6148_i), EC 1.2.1.2, 1.2.1.43
   formate + NADP(+) ⇌ CO(2) + NADPH  (intracellular)
   Genes: BURPS1106A_2962 or BURPS1106A_2963 or BURPS1106A_2964 or BURPS1106A_2965 or BURPS1106A_A2257 or BURPS1106A_A2258 or BURPS1106A_A2259

17. phosphate:oxaloacetate carboxy-lyase (adding phosphate;phosphoenolpyruvate-forming) (MNXR4381_i), EC 4.1.1.31
   H(+) + oxaloacetate + phosphate ⇌ CO(2) + H2O + phosphoenolpyruvate  (intracellular)
   Genes: BURPS1106A_1075 or BURPS1106A_1475

18. pyruvate:ferredoxin 2-oxidoreductase (CoA-acetylating) (MNXR56605_i), EC 1.2.7.-, 1.2.7.1
   H(+) + CO(2) + reduced ferredoxin + acetyl-CoA(4-) ⇌ CoA + oxidized ferredoxin + pyruvate  (intracellular)
   Genes: BURPS1106A_1774 or BURPS1106A_2665 or BURPS1106A_2666 or BURPS1106A_2667 or BURPS1106A_A2324 or BURPS1106A_A3064

19. 2-oxoglutarate:ferredoxin oxidoreductase (decarboxylating) (MNXR3972_i), EC 1.2.7.3
   2 H(+) + CO(2) + 2 reduced ferredoxin + succinyl-CoA(5-) ⇌ CoA + 2 oxidized ferredoxin + 2-oxoglutarate  (intracellular)
   Genes: BURPS1106A_1772 or BURPS1106A_1773 or BURPS1106A_1774 or BURPS1106A_2665 or BURPS1106A_A3064

20. ATP:pyruvate,water phosphotransferase (MNXR4414_i), EC 2.7.9.2
   H2O + pyruvate + ATP ⇌ 2 H(+) + AMP + phosphoenolpyruvate + phosphate  (intracellular)
   Genes: BURPS1106A_2470 or BURPS1106A_0840 or BURPS1106A_A0174 or MetaCyc_GHVF_2469_MONOMER

21. Pyruvate:carbon-dioxide ligase (ADP-forming) (MNXR4112_i), EC 6.4.1.1
   pyruvate + ATP + bicarbonate ⇌ H(+) + oxaloacetate + ADP + phosphate  (intracellular)
   Genes: MetaCyc_GHVF_3504_MONOMER

22. acetyl-CoA:oxaloacetate C-acetyltransferase [(pro-S)-carboxymethyl-forming, ADP-phosphorylating] (MNXR389_i), EC 2.3.3.8, 4.1.3.6
   CoA + citrate + ATP ⇌ acetyl-CoA(4-) + oxaloacetate + ADP + phosphate  (intracellular)
   Genes: BURPS1106A_0946 or BURPS1106A_A2329 or BURPS1106A_A2222 or BURPS1106A_A2337 or BURPS1106A_A2916

23. Acetate:CoA ligase (AMP-forming) (MNXR453_i), EC 6.2.1.1
   diphosphate(3-) + AMP + acetyl-CoA(4-) ⇌ CoA + acetate + ATP  (intracellular)
   Genes: BURPS1106A_1539 or BURPS1106A_A0530 or BURPS1106A_A0827 or BURPS1106A_A2882 or MetaCyc_GHVF_4616_MONOMER or MetaCyc_GHVF_1540_MONOMER

24. ATP:acetate phosphotransferase (MNXR390_i), EC 2.7.2.1, 2.7.2.15
   acetyl phosphate(2-) + ADP ⇌ acetate + ATP  (intracellular)
   Genes: BURPS1106A_A2656 or MetaCyc_GHVF_6738_MONOMER

25. Acetyl-CoA:acetyl-CoA C-acetyltransferase (MNXR341_i), EC 2.3.1.16, 2.3.1.9
   CoA + acetoacetyl-CoA(4-) ⇌ 2 acetyl-CoA(4-)  (intracellular)
   Genes: BURPS1106A_0072 or BURPS1106A_0417 or BURPS1106A_2197 or BURPS1106A_2202 or BURPS1106A_2331

26. Acetyl-CoA:carbon-dioxide ligase (ADP-forming) (MNXR358_i), EC 6.4.1.2
   H(+) + malonyl-CoA(5-) + ADP + phosphate ⇌ acetyl-CoA(4-) + ATP + bicarbonate  (intracellular)
   Genes: BURPS1106A_2594 or BURPS1106A_3503 or BURPS1106A_3504 or BURPS1106A_A0272 or BURPS1106A_A2304

27. acetyl-CoA:phosphate acetyltransferase (MNXR4502_i), EC 2.3.1.8
   CoA + acetyl phosphate(2-) ⇌ acetyl-CoA(4-) + phosphate  (intracellular)
   Genes: BURPS1106A_A2655 or MetaCyc_GHVF_6737_MONOMER

28. citrate hydro-lyase (cis-aconitate-forming) (MNXR443_i), EC 4.2.1.3, 4.2.1.4
   H2O + cis-aconitate(3-) ⇌ citrate  (intracellular)
   Genes: BURPS1106A_A0290 or BURPS1106A_A2340 or MetaCyc_GHVF_4375_MONOMER or MetaCyc_GHVF_6422_MONOMER

29. 3-Hydroxypropionyl-CoA hydro-lyase (MNXR4458_i), EC 4.2.1.116, 4.2.1.17
   H2O + acryloyl-CoA(4-) ⇌ 3-hydroxypropanoyl-CoA(4-)  (intracellular)
   Genes: BURPS1106A_0073 or BURPS1106A_0439 or BURPS1106A_3571